Metabolic pathways - Salmonella enterica subsp. enterica serovar Agona SL483 (part 9 of 10)
KEGG pathway sea01100
Organism: Salmonella enterica subsp. enterica serovar Agona SL483 (Prokaryotes > Bacteria > Enterobacteria > Salmonella)
Genes are placed on KEGG's reference pathway by orthology. The organism may not use every step.

## Further reactions
* D-Glucono-1,5-lactone <=> D-Glucose. D-Glucose + Ubiquinone <=> D-Glucono-1,5-lactone + Ubiquinol (R06620, EC 1.1.5.2). Catalysed by quinoprotein glucose dehydrogenase: gcd (SeAg_B0201).
* D-Gluconic acid <=> 6-Phospho-D-gluconate. ATP + D-Gluconic acid <=> ADP + 6-Phospho-D-gluconate (R01737, EC 2.7.1.12). Catalysed by gluconokinase: aroK (SeAg_B3742), aroK (SeAg_B4770).
* 2-Dehydro-3-deoxy-D-gluconate <=> (4S)-4,6-Dihydroxy-2,5-dioxohexanoate. 2-Dehydro-3-deoxy-D-gluconate + NAD+ <=> (4S)-4,6-Dihydroxy-2,5-dioxohexanoate + NADH + H+ (R01542, EC 1.1.1.127). Catalysed by 2-dehydro-3-deoxy-D-gluconate 5-dehydrogenase: kduD (SeAg_B3168).
* O-Phospho-L-serine <=> L-Cysteine. O-Phospho-L-serine + Hydrogen sulfide <=> L-Cysteine + Orthophosphate (R07274, EC 2.5.1.47). Catalysed by cysteine synthase: SeAg_B0498, cysK.
* Thiamine <=> Thiamin monophosphate. ATP + Thiamine <=> ADP + Thiamin monophosphate (R02134, EC 2.7.1.89). Catalysed by thiamine kinase: thiK (SeAg_B1977).
* Thymine <=> Thymidine. Thymidine + Orthophosphate <=> Thymine + 2-Deoxy-D-ribose 1-phosphate (R01570, EC 2.4.2.2, 2.4.2.4). Catalysed by thymidine phosphorylase: deoA (SeAg_B4890); purine/pyrimidine-nucleoside phosphorylase: SeAg_B0428.
* Thymidine <=> dTMP. ATP + Thymidine <=> ADP + dTMP (R01567, EC 2.7.1.21). Catalysed by thymidine kinase: tdk (SeAg_B1395).
* dTTP <=> dTMP. dTTP + H2O <=> dTMP + Diphosphate (R11323, EC 3.6.1.9, 3.6.1.-). Catalysed by nucleoside triphosphate diphosphatase: SeAg_B3087; nucleoside triphosphate pyrophosphatase: maf.
* dTMP <=> Thymine. dTMP + H2O <=> Thymine + 2-Deoxy-D-ribose 1-phosphate (R12956, EC 3.2.2.10). Catalysed by pyrimidine/purine-5'-nucleotide nucleosidase: SeAg_B3111.
* Thymidine <=> dTMP. dTMP + H2O <=> Thymidine + Orthophosphate (R01569, EC 3.1.3.5, 3.1.3.89, 3.1.3.-). Catalysed by 5'-nucleotidase: SeAg_B0728; 5'/3'-nucleotidase: surE; 5'-deoxynucleotidase: SeAg_B2472; pyrimidine 5'-nucleotidase: yjjG; 5'-nucleotidase / UDP-sugar diphosphatase: SeAg_B0540.
* 7,8-Diaminononanoate <=> 8-Amino-7-(carboxyamino)nonanoate. 7,8-Diaminononanoate + CO2 <=> 8-Amino-7-(carboxyamino)nonanoate (R12933, EC 6.3.3.3). Catalysed by dethiobiotin synthetase: bioD, bioD2.
* 3-Hydroxypimeloyl-CoA <=> 3-Oxopimeloyl-CoA. 3-Hydroxypimeloyl-CoA + NAD+ <=> 3-Oxopimeloyl-CoA + NADH + H+ (R05305, EC 1.1.1.35). Catalysed by 3-hydroxyacyl-CoA dehydrogenase / enoyl-CoA hydratase / 3-hydroxybutyryl-CoA epimerase: fadJ; 3-hydroxyacyl-CoA dehydrogenase / enoyl-CoA hydratase / 3-hydroxybutyryl-CoA epimerase / enoyl-CoA isomerase: fadB.
* 3-Oxopimeloyl-CoA <=> Glutaryl-CoA. 3-Oxopimeloyl-CoA + CoA <=> Glutaryl-CoA + Acetyl-CoA (R05586, EC 2.3.1.16). Catalysed by acetyl-CoA acyltransferase: fadI, fadA.
* Biotin <=> Biotinyl-5'-AMP. ATP + Biotin <=> Diphosphate + Biotinyl-5'-AMP (R01074, EC 6.3.4.15). Catalysed by BirA family transcriptional regulator, biotin operon repressor / biotin---[acetyl-CoA-carboxylase] ligase: SeAg_B4381.
* Biotinyl-5'-AMP <=> Holo-[carboxylase]. Biotinyl-5'-AMP + Apo-[carboxylase] <=> AMP + Holo-[carboxylase] (R05145, EC 6.3.4.15). Catalysed by BirA family transcriptional regulator, biotin operon repressor / biotin---[acetyl-CoA-carboxylase] ligase: SeAg_B4381.
* Allantoate <=> (S)-Ureidoglycine. Allantoate + H2O <=> (S)-Ureidoglycine + Ammonia + CO2 (R02423, EC 3.5.3.9). Catalysed by allantoate deiminase: allC (SeAg_B0573).
* (S)-Ureidoglycine <=> (S)-Ureidoglycolate. (S)-Ureidoglycine + H2O <=> (S)-Ureidoglycolate + Ammonia (R05554, EC 3.5.3.26). Catalysed by (S)-ureidoglycine aminohydrolase: SeAg_B0572.
* (S)-Ureidoglycolate <=> Urea. (S)-Ureidoglycolate <=> Glyoxylate + Urea (R00776, EC 4.3.2.3). Catalysed by ureidoglycolate lyase: allA (SeAg_B0562).
* HCO3- <=> CO2. HCO3- + H+ <=> CO2 + H2O (R10092, EC 4.2.1.1). Catalysed by carbonic anhydrase: SeAg_B0203.
* (S)-Ureidoglycolate <=> Oxalureate. (S)-Ureidoglycolate + NAD+ <=> Oxalureate + NADH + H+ (R02935, EC 1.1.1.350). Catalysed by ureidoglycolate dehydrogenase (NAD+): allD (SeAg_B0574).
* (S)-Ureidoglycolate <=> Oxalureate. (S)-Ureidoglycolate + NADP+ <=> Oxalureate + NADPH + H+ (R02936, EC 1.1.1.154). Catalysed by ureidoglycolate dehydrogenase (NAD+): allD.
* Starch <=> Dextrin. Starch <=> Dextrin + Maltose (R02112, EC 3.2.1.1). Catalysed by alpha-amylase: SeAg_B1157, SeAg_B3878.
* Maltodextrin <=> Maltose. Maltodextrin + H2O <=> Maltose (R11262, EC 3.2.1.1). Catalysed by alpha-amylase: SeAg_B1157, SeAg_B3878.
* Maltose <=> D-Glucose. Maltose + H2O <=> 2 D-Glucose (R00028, EC 3.2.1.20). Catalysed by alpha-glucosidase: SeAg_B0440.
* Maltose <=> D-Glucose. Amylose + n D-Glucose <=> n Maltose (R05196, EC 2.4.1.25). Catalysed by 4-alpha-glucanotransferase: malQ.
* Tetrahydrobiopterin <=> 7,8-Dihydrobiopterin. Tetrahydrobiopterin + NADP+ <=> 7,8-Dihydrobiopterin + NADPH + H+ (R11765, EC 1.5.1.3). Catalysed by dihydrofolate reductase: folA.
* O-Acetyl-L-serine <=> S-Sulfo-L-cysteine. O-Acetyl-L-serine + Thiosulfate <=> S-Sulfo-L-cysteine + Acetate (R03132, EC 2.5.1.144). Catalysed by S-sulfo-L-cysteine synthase (O-acetyl-L-serine-dependent): cysM (SeAg_B2585).
* Naringenin <=> Naringenin 7-O-beta-D-glucoside. Naringenin 7-O-beta-D-glucoside + H2O <=> Naringenin + beta-D-Glucose (R13081, EC 3.2.1.21). Catalysed by beta-glucosidase: SeAg_B2311.
* N-Acetylneuraminate <=> N-Acetyl-D-mannosamine. N-Acetylneuraminate <=> N-Acetyl-D-mannosamine + Pyruvate (R01811, EC 4.1.3.3). Catalysed by N-acetylneuraminate lyase: nanA (SeAg_B3530).
* (S)-4-Hydroxymandelonitrile <=> Dhurrin. Dhurrin + H2O <=> (S)-4-Hydroxymandelonitrile + beta-D-Glucose (R10035, EC 3.2.1.21). Catalysed by beta-glucosidase: SeAg_B2311.
* N-Acylsphingosine <=> Glucosylceramide. Glucosylceramide + H2O <=> D-Glucose + N-Acylsphingosine (R01498, EC 3.2.1.45). Catalysed by glucosylceramidase: SeAg_B4708.
* Galactosylceramide <=> Sulfatide. Sulfatide + H2O <=> Galactosylceramide + Sulfate (R04856, EC 3.1.6.1). Catalysed by arylsulfatase: SeAg_B0040.
* Reduced FMN <=> Prenylated FMNH2. Dimethylallyl phosphate + Reduced FMN <=> Prenylated FMNH2 + Orthophosphate (R11225, EC 2.5.1.129). Catalysed by flavin prenyltransferase: SeAg_B2498.
* 2-Hydroxyhepta-2,4-dienedioate <=> 2,4-Dihydroxyhept-2-enedioate. 2-Hydroxyhepta-2,4-dienedioate + H2O <=> 2,4-Dihydroxyhept-2-enedioate (R06897, EC 4.2.1.-). Catalysed by 2-oxo-hept-3-ene-1,7-dioate hydratase: hpaH (SeAg_B1064).
* 2-Oxohept-3-enedioate <=> 2,4-Dihydroxyhept-2-enedioate. 2-Oxohept-3-enedioate + H2O <=> 2,4-Dihydroxyhept-2-enedioate (R04132, EC 4.2.1.-). Catalysed by 2-oxo-hept-3-ene-1,7-dioate hydratase: hpaH.
* L-Ribulose 5-phosphate <=> L-Ribulose. ATP + L-Ribulose <=> ADP + L-Ribulose 5-phosphate (R02439, EC 2.7.1.16). Catalysed by L-ribulokinase: araB.
* S-(Hydroxymethyl)glutathione <=> S-Formylglutathione. S-(Hydroxymethyl)glutathione + NAD+ <=> S-Formylglutathione + NADH + H+ (R06983, EC 1.1.1.284). Catalysed by S-(hydroxymethyl)glutathione dehydrogenase / alcohol dehydrogenase: SeAg_B1530.
* S-Formylglutathione <=> Formate. S-Formylglutathione + H2O <=> Formate + Glutathione (R00527, EC 3.1.2.12). Catalysed by S-formylglutathione hydrolase: fghA (SeAg_B2340).
* Trimethylamine <=> Trimethylamine N-oxide. Trimethylamine + 2 Ferricytochrome c + H2O <=> Trimethylamine N-oxide + 2 Ferrocytochrome c + 2 H+ (R02560, EC 1.7.2.3). Catalysed by trimethylamine-N-oxide reductase (cytochrome c): torA (SeAg_B4050).
* Molybdoenzyme molybdenum cofactor <=> Guanylyl molybdenum cofactor. Molybdoenzyme molybdenum cofactor + GTP <=> Guanylyl molybdenum cofactor + Diphosphate (R11581, EC 2.7.7.77). Catalysed by molybdenum cofactor guanylyltransferase: mobA (SeAg_B4225).
* 5-Oxoproline <=> L-Glutamate. ATP + 5-Oxoproline + 2 H2O <=> ADP + Orthophosphate + L-Glutamate (R00251, EC 3.5.2.9). Catalysed by 5-oxoprolinase (ATP-hydrolysing) subunit A: SeAg_B0761; 5-oxoprolinase (ATP-hydrolysing) subunit B: SeAg_B0759; 5-oxoprolinase (ATP-hydrolysing) subunit C: SeAg_B0760.
* Propanoate <=> Propanoyl-CoA. ATP + Propanoate + CoA <=> AMP + Diphosphate + Propanoyl-CoA (R00925, EC 6.2.1.1, 6.2.1.17). Catalysed by acetyl-CoA synthetase: acsA; propionyl-CoA synthetase: prpE (SeAg_B0405).
* Propanoate <=> Propanoyl phosphate. ATP + Propanoate <=> ADP + Propanoyl phosphate (R01353, EC 2.7.2.1, 2.7.2.15). Catalysed by acetate kinase: ackA; propionate kinase: ackA (SeAg_B3430); propionate kinase: ackA (SeAg_B2180).
* D-Tagatose 6-phosphate <=> D-Tagatose 1,6-bisphosphate. D-Tagatose 6-phosphate + ATP <=> D-Tagatose 1,6-bisphosphate + ADP (R03236, EC 2.7.1.11). Catalysed by 6-phosphofructokinase 1: pfkA; 6-phosphofructokinase 2: pfkB.
* D-Tagatose 1,6-bisphosphate <=> D-Glyceraldehyde 3-phosphate. D-Tagatose 1,6-bisphosphate <=> Glycerone phosphate + D-Glyceraldehyde 3-phosphate (R01069, EC 4.1.2.40). Catalysed by tagatose 1,6-diphosphate aldolase GatY/KbaY: SeAg_B3443; D-tagatose-1,6-bisphosphate aldolase subunit GatZ/KbaZ: SeAg_B3444.
* D-Tagatose 6-phosphate <=> D-Tagatose 1,6-bisphosphate. CTP + D-Tagatose 6-phosphate <=> CDP + D-Tagatose 1,6-bisphosphate (R03237, EC 2.7.1.11). Catalysed by 6-phosphofructokinase 1: pfkA; 6-phosphofructokinase 2: pfkB.
* D-Tagatose 6-phosphate <=> D-Tagatose 1,6-bisphosphate. UTP + D-Tagatose 6-phosphate <=> UDP + D-Tagatose 1,6-bisphosphate (R03238, EC 2.7.1.11). Catalysed by 6-phosphofructokinase 1: pfkA; 6-phosphofructokinase 2: pfkB.
* D-Tagatose 6-phosphate <=> D-Tagatose 1,6-bisphosphate. ITP + D-Tagatose 6-phosphate <=> IDP + D-Tagatose 1,6-bisphosphate (R03239, EC 2.7.1.11). Catalysed by 6-phosphofructokinase 1: pfkA; 6-phosphofructokinase 2: pfkB.
* myo-Inositol 4-phosphate <=> myo-Inositol. myo-Inositol 4-phosphate + H2O <=> myo-Inositol + Orthophosphate (R01186, EC 3.1.3.25). Catalysed by myo-inositol-1(or 4)-monophosphatase: suhB.
* Glycerone <=> Glycerol. Glycerol + NAD+ <=> Glycerone + NADH + H+ (R01034, EC 1.1.1.6). Catalysed by glycerol dehydrogenase: SeAg_B3730, SeAg_B4356.
* 4-Aminobutyraldehyde <=> 4-Aminobutanoate. 4-Aminobutyraldehyde + NAD+ + H2O <=> 4-Aminobutanoate + NADH + H+ (R02549, EC 1.2.1.19). Catalysed by aminobutyraldehyde dehydrogenase: ydcW.
* Putrescine <=> N-Acetylputrescine. Acetyl-CoA + Putrescine <=> CoA + N-Acetylputrescine (R01154, EC 2.3.1.57). Catalysed by diamine N-acetyltransferase: speG (SeAg_B1670).
* Putrescine <=> 4-Aminobutyraldehyde. Putrescine + 2-Oxoglutarate <=> 4-Aminobutyraldehyde + L-Glutamate (R01155, EC 2.6.1.82). Catalysed by putrescine aminotransferase: ygjG.
* 3,4-Dihydroxymandelaldehyde <=> 3,4-Dihydroxyphenylethyleneglycol. 3,4-Dihydroxyphenylethyleneglycol + NAD+ <=> 3,4-Dihydroxymandelaldehyde + NADH + H+ (R04880, EC 1.1.1.1). Catalysed by S-(hydroxymethyl)glutathione dehydrogenase / alcohol dehydrogenase: SeAg_B1530; acetaldehyde dehydrogenase / alcohol dehydrogenase: adhE; alcohol dehydrogenase, propanol-preferring: SeAg_B1598; alcohol dehydrogenase: fucO (SeAg_B4287).
* Creatinine <=> N-Methylhydantoin. Creatinine + H2O <=> N-Methylhydantoin + Ammonia (R02922, EC 3.5.4.21). Catalysed by cytosine/creatinine deaminase: SeAg_B3525.
* L-Glutamate 5-semialdehyde <=> L-Glutamate. L-Glutamate 5-semialdehyde + NAD+ + H2O <=> L-Glutamate + NADH + H+ (R00245, EC 1.2.1.88). Catalysed by RHH-type transcriptional regulator, proline utilization regulon repressor / proline dehydrogenase / delta 1-pyrroline-5-carboxylate dehydrogenase: SeAg_B1083.
* 3'-Phosphoadenylyl sulfate <=> Adenylyl sulfate. 3'-Phosphoadenylyl sulfate + H2O <=> Adenylyl sulfate + Orthophosphate (R00508, EC 3.1.3.7). Catalysed by 3'(2'), 5'-bisphosphate nucleotidase: cysQ (SeAg_B4683).
* Galactitol <=> Galactitol 1-phosphate. Galactitol + Protein N(pi)-phospho-L-histidine <=> Galactitol 1-phosphate + Protein histidine (R05570, EC 2.7.1.200). Catalysed by galactitol PTS system EIIA component: SeAg_B1545, SeAg_B3445, SeAg_B4010; galactitol PTS system EIIB component: SeAg_B1548, SeAg_B3446, SeAg_B4009; galactitol PTS system EIIC component: SeAg_B1547, SeAg_B3447, SeAg_B4008.
* Galactitol 1-phosphate <=> D-Tagatose 6-phosphate. Galactitol 1-phosphate + NAD+ <=> D-Tagatose 6-phosphate + NADH + H+ (R05571, EC 1.1.1.251). Catalysed by galactitol-1-phosphate 5-dehydrogenase: SeAg_B3448.
* D-Galactose <=> D-Tagatose (R13545, EC 5.3.1.4). Catalysed by L-arabinose isomerase: araA.
* Raffinose <=> Sucrose. Raffinose + H2O <=> D-Galactose + Sucrose (R01103, EC 3.2.1.22). Catalysed by alpha-galactosidase: SeAg_B4562.
* Melibiose <=> D-Glucose. Melibiose + H2O <=> D-Galactose + D-Glucose (R01101, EC 3.2.1.22). Catalysed by alpha-galactosidase: SeAg_B4562.
* D-Gal alpha 1->6D-Gal alpha 1->6D-Glucose <=> D-Galactose. D-Gal alpha 1->6D-Gal alpha 1->6D-Glucose + H2O <=> D-Galactose + Melibiose (R05549, EC 3.2.1.22). Catalysed by alpha-galactosidase: SeAg_B4562.
* Raffinose <=> Stachyose. Stachyose + H2O <=> Raffinose + D-Galactose (R03634, EC 3.2.1.22). Catalysed by alpha-galactosidase: SeAg_B4562.
* sn-Glycerol 3-phosphate <=> Glycerone phosphate. sn-Glycerol 3-phosphate + NAD+ <=> Glycerone phosphate + NADH + H+ (R00842, EC 1.1.1.94). Catalysed by glycerol-3-phosphate dehydrogenase (NAD(P)+): SeAg_B3918.
* sn-Glycerol 3-phosphate <=> Glycerone phosphate. sn-Glycerol 3-phosphate + NADP+ <=> Glycerone phosphate + NADPH + H+ (R00844, EC 1.1.1.94). Catalysed by glycerol-3-phosphate dehydrogenase (NAD(P)+): SeAg_B3918.
* sn-Glycerol 3-phosphate <=> Glycerol. ATP + Glycerol <=> ADP + sn-Glycerol 3-phosphate (R00847, EC 2.7.1.30). Catalysed by glycerol kinase: glpK (SeAg_B4332).
* sn-Glycerol 3-phosphate <=> Glycerone phosphate. sn-Glycerol 3-phosphate + FAD <=> Glycerone phosphate + FADH2 (R00848, EC 1.1.5.3). Catalysed by glycerol-3-phosphate dehydrogenase: SeAg_B3727; glycerol-3-phosphate dehydrogenase subunit B: glpB (SeAg_B2421); glycerol-3-phosphate dehydrogenase subunit C: glpC (SeAg_B2422).
* sn-Glycerol 3-phosphate <=> 1-Acyl-sn-glycerol 3-phosphate. Acyl phosphate + sn-Glycerol 3-phosphate <=> 1-Acyl-sn-glycerol 3-phosphate + Orthophosphate (R12241, EC 2.3.1.275). Catalysed by acyl phosphate:glycerol-3-phosphate acyltransferase: SeAg_B3393.
* 1-Organyl-2-lyso-sn-glycero-3-phosphocholine <=> 1-Radyl-2-acyl-sn-glycero-3-phosphocholine. 1-Radyl-2-acyl-sn-glycero-3-phosphocholine + H2O <=> 1-Organyl-2-lyso-sn-glycero-3-phosphocholine + Carboxylate (R07387, EC 3.1.1.4). Catalysed by phospholipase A1/A2: SeAg_B4186.
* 1,2-Diacyl-sn-glycerol <=> Phosphatidate. ATP + 1,2-Diacyl-sn-glycerol <=> ADP + Phosphatidate (R02240, EC 2.7.1.107). Catalysed by diacylglycerol kinase (ATP): dgkA (SeAg_B4493).
* N-Acetyl-D-glucosamine 6-phosphate <=> D-Glucosamine 6-phosphate. N-Acetyl-D-glucosamine 6-phosphate + H2O <=> D-Glucosamine 6-phosphate + Acetate (R02059, EC 3.5.1.25). Catalysed by N-acetylglucosamine-6-phosphate deacetylase: nagA2 (SeAg_B0730).
* N-Acetyl-D-glucosamine 6-phosphate <=> N-Acetyl-D-mannosamine 6-phosphate (R02087, EC 5.1.3.9). Catalysed by N-acylglucosamine-6-phosphate 2-epimerase: SeAg_B3528.
* N-Acetyl-D-glucosamine 6-phosphate <=> N-Acetylmuramic acid 6-phosphate. (R)-Lactate + N-Acetyl-D-glucosamine 6-phosphate <=> N-Acetylmuramic acid 6-phosphate + H2O (R08555, EC 4.2.1.126). Catalysed by N-acetylmuramic acid 6-phosphate etherase: murQ (SeAg_B2733).
* Ethylene glycol <=> Glycolaldehyde. Ethylene glycol + NAD+ <=> Glycolaldehyde + NADH + H+ (R01781, EC 1.1.1.77). Catalysed by lactaldehyde reductase: fucO (SeAg_B3116).
* Lactosylceramide <=> Globotriaosylceramide. H2O + Globotriaosylceramide <=> D-Galactose + Lactosylceramide (R05961, EC 3.2.1.22). Catalysed by alpha-galactosidase: SeAg_B4562.
* 5-Dehydro-4-deoxy-D-glucuronate <=> (4S)-4,6-Dihydroxy-2,5-dioxohexanoate (R04383, EC 5.3.1.17). Catalysed by 4-deoxy-L-threo-5-hexosulose-uronate ketol-isomerase: kduI (SeAg_B3169).
* Ethanolamine <=> Acetaldehyde. Ethanolamine <=> Acetaldehyde + Ammonia (R00749, EC 4.3.1.7). Catalysed by ethanolamine ammonia-lyase large subunit: eutB (SeAg_B2603); ethanolamine ammonia-lyase small subunit: eutC (SeAg_B2602); ethanolamine utilization protein EutA: eutA (SeAg_B2604).
* CDP-diacylglycerol <=> Phosphatidylglycerophosphate. CDP-diacylglycerol + sn-Glycerol 3-phosphate <=> CMP + Phosphatidylglycerophosphate (R01801, EC 2.7.8.5). Catalysed by CDP-diacylglycerol---glycerol-3-phosphate 3-phosphatidyltransferase: pgsA (SeAg_B1175).
* Phosphatidylglycerophosphate <=> Phosphatidylglycerol. Phosphatidylglycerophosphate + H2O <=> Phosphatidylglycerol + Orthophosphate (R02029, EC 3.1.3.27). Catalysed by phosphatidylglycerophosphatase A: pgpA (SeAg_B0459).
* Cardiolipin <=> Phosphatidylglycerol. 2 Phosphatidylglycerol <=> Cardiolipin + Glycerol (R07390, EC 2.7.8.-). Catalysed by cardiolipin synthase A/B: SeAg_B0847, SeAg_B1406.
* D-Glucose 6-phosphate <=> D-Glucose. ATP + D-Glucose <=> ADP + D-Glucose 6-phosphate (R00299, EC 2.7.1.2). Catalysed by glucokinase: glk.
* D-Glucose 6-phosphate <=> D-Fructose 6-phosphate (R00771, EC 5.3.1.9). Catalysed by glucose-6-phosphate isomerase: pgi.
* D-Ornithine <=> Putrescine. D-Ornithine <=> Putrescine + CO2 (R12304, EC 4.1.1.116). Catalysed by D-ornithine/D-lysine decarboxylase: SeAg_B2502.
* Glutathione <=> Cys-Gly. Glutathione + H2O <=> Cys-Gly + L-Glutamate (R00494, EC 3.4.19.13). Catalysed by gamma-glutamyltranspeptidase / glutathione hydrolase: ggt (SeAg_B3753).
* Cys-Gly <=> Glycine + L-Cysteine. Cys-Gly + H2O <=> L-Cysteine + Glycine (R00899, EC 3.4.11.1, 3.4.11.2, 3.4.13.-). Catalysed by leucyl aminopeptidase: pepA (SeAg_B4763); aminopeptidase N: pepN (SeAg_B1015); dipeptidase D: pepD (SeAg_B0350).
* Glutathione <=> (5-L-Glutamyl)-L-amino acid. Glutathione + L-Amino acid <=> Cys-Gly + (5-L-Glutamyl)-L-amino acid (R01262, EC 2.3.2.2). Catalysed by gamma-glutamyltranspeptidase / glutathione hydrolase: ggt.
* Glutathione <=> R-S-Glutathione. RX + Glutathione <=> Halide + R-S-Glutathione (R03522, EC 2.5.1.18). Catalysed by glutathione S-transferase: SeAg_B0898, gst (SeAg_B1723), SeAg_B2489, SeAg_B4526.
* R-S-Glutathione <=> R-S-Cysteinylglycine. R-S-Glutathione + H2O <=> R-S-Cysteinylglycine + L-Glutamate (R03916, EC 2.3.2.2). Catalysed by gamma-glutamyltranspeptidase / glutathione hydrolase: ggt.
* R-S-Cysteinylglycine <=> S-Substituted L-cysteine. R-S-Cysteinylglycine + H2O <=> S-Substituted L-cysteine + Glycine (R04951, EC 3.4.11.1, 3.4.11.2, 3.4.13.-). Catalysed by leucyl aminopeptidase: pepA; aminopeptidase N: pepN; dipeptidase D: pepD.
* Glutathione disulfide <=> Glutathione. 2 Glutathione + NADP+ <=> Glutathione disulfide + NADPH + H+ (R00115, EC 1.8.1.7). Catalysed by glutathione reductase (NADPH): gor (SeAg_B3803).
* Glutathione disulfide <=> Glutathione. Hydrogen peroxide + 2 Glutathione <=> Glutathione disulfide + 2 H2O (R00274, EC 1.11.1.9). Catalysed by glutathione peroxidase: SeAg_B1832.
* L-Fucose <=> L-Fuculose (R03163, EC 5.3.1.25, 5.3.1.3). Catalysed by L-fucose/D-arabinose isomerase: fucI (SeAg_B3121).
* L-Fuculose <=> L-Fuculose 1-phosphate. ATP + L-Fuculose <=> ADP + L-Fuculose 1-phosphate (R03241, EC 2.7.1.51). Catalysed by L-fuculokinase: fucK (SeAg_B3122).
* L-Fuculose 1-phosphate <=> Glycerone phosphate. L-Fuculose 1-phosphate <=> Glycerone phosphate + (S)-Lactaldehyde (R02262, EC 4.1.2.17). Catalysed by L-fuculose-phosphate aldolase: fucA.
* Pyridoxal <=> Pyridoxal phosphate. Pyridoxal phosphate + H2O <=> Pyridoxal + Orthophosphate (R00173, EC 3.1.3.74). Catalysed by pyridoxal phosphatase: SeAg_B0820.
* (R,R)-Tartaric acid <=> Oxaloacetate. (R,R)-Tartaric acid <=> Oxaloacetate + H2O (R00339, EC 4.2.1.32). Catalysed by L(+)-tartrate dehydratase alpha subunit: SeAg_B3546; L(+)-tartrate dehydratase beta subunit: SeAg_B3545.
* 4-Hydroxy-2-oxoglutarate <=> Glyoxylate. 4-Hydroxy-2-oxoglutarate <=> Pyruvate + Glyoxylate (R00470, EC 4.1.3.42). Catalysed by 2-dehydro-3-deoxyphosphogluconate aldolase / (4S)-4-hydroxy-2-oxoglutarate aldolase: eda.
* L-Asparagine <=> L-Aspartate. ATP + L-Aspartate + Ammonia <=> AMP + Diphosphate + L-Asparagine (R00483, EC 6.3.1.1). Catalysed by aspartate--ammonia ligase: asnA (SeAg_B4104).
* L-Asparagine <=> L-Aspartate. L-Asparagine + H2O <=> L-Aspartate + Ammonia (R00485, EC 3.5.1.1). Catalysed by L-asparaginase: ansA (SeAg_B1881), SeAg_B3269, SeAg_B3804; L-asparaginase / beta-aspartyl-peptidase: SeAg_B0888.
* L-Asparagine <=> L-Aspartate. ATP + L-Aspartate + L-Glutamine + H2O <=> AMP + Diphosphate + L-Asparagine + L-Glutamate (R00578, EC 6.3.5.4). Catalysed by asparagine synthase (glutamine-hydrolysing): asnB (SeAg_B0727).
* ITP <=> IDP. ITP + H2O <=> IDP + Orthophosphate (R00719, EC 3.6.1.73). Catalysed by inosine/xanthosine triphosphatase: SeAg_B4908.
* ITP <=> IMP. ITP + H2O <=> IMP + Diphosphate (R00720, EC 3.6.1.66). Catalysed by XTP/dITP diphosphohydrolase: rdgB; nucleoside triphosphate diphosphatase: SeAg_B3087.
* ITP <=> IDP. ATP + IDP <=> ADP + ITP (R00722, EC 2.7.4.6). Catalysed by nucleoside-diphosphate kinase: ndk.
* Ethanol <=> Acetaldehyde. Ethanol + NADP+ <=> Acetaldehyde + NADPH + H+ (R00746, EC 1.1.1.2). Catalysed by alcohol/geraniol dehydrogenase (NADP+): SeAg_B4771.
* Ethanol <=> Acetaldehyde. Ethanol + NAD+ <=> Acetaldehyde + NADH + H+ (R00754, EC 1.1.1.1). Catalysed by S-(hydroxymethyl)glutathione dehydrogenase / alcohol dehydrogenase: SeAg_B1530; alcohol dehydrogenase: SeAg_B2606; acetaldehyde dehydrogenase / alcohol dehydrogenase: adhE; alcohol dehydrogenase, propanol-preferring: SeAg_B1598; alcohol dehydrogenase: fucO.
* D-Sorbitol <=> D-Fructose. D-Sorbitol + NAD+ <=> D-Fructose + NADH + H+ (R00875, EC 1.1.1.14). Catalysed by L-iditol 2-dehydrogenase: SeAg_B4593, SeAg_B4595.
* D-Ribose <=> D-Ribose 5-phosphate. ATP + D-Ribose <=> ADP + D-Ribose 5-phosphate (R01051, EC 2.7.1.15). Catalysed by ribokinase: rbsK (SeAg_B4112).
* ADP-ribose <=> D-Ribose 5-phosphate. ADP-ribose + H2O <=> AMP + D-Ribose 5-phosphate (R01054, EC 3.6.1.13, 3.6.1.-). Catalysed by ADP-ribose diphosphatase: SeAg_B3366; ADP compounds hydrolase: SeAg_B3693.
* Butanal <=> Butanoyl-CoA. Butanal + CoA + NAD+ <=> Butanoyl-CoA + NADH + H+ (R01172, EC 1.2.1.10). Catalysed by acetaldehyde dehydrogenase / alcohol dehydrogenase: adhE.
* 2-Oxosuccinamate <=> Oxaloacetate. 2-Oxosuccinamate + H2O <=> Oxaloacetate + Ammonia (R00348, EC 3.5.1.3). Catalysed by omega-amidase: SeAg_B0342.
* Acyl-[acyl-carrier protein] <=> trans-2,3-Dehydroacyl-[acyl-carrier protein]. Acyl-[acyl-carrier protein] + NADP+ <=> trans-2,3-Dehydroacyl-[acyl-carrier protein] + NADPH + H+ (R01404, EC 1.3.1.10). Catalysed by enoyl-[acyl-carrier protein] reductase I: fabI.
* 5-Methylcytosine <=> Thymine. 5-Methylcytosine + H2O <=> Thymine + Ammonia (R01411, EC 3.5.4.1). Catalysed by cytosine/creatinine deaminase: SeAg_B3525.
* 2-Dehydro-3-deoxy-D-xylonate <=> Pyruvate. 2-Dehydro-3-deoxy-D-xylonate <=> Pyruvate + Glycolaldehyde (R01782, EC 4.1.2.28). Catalysed by 2-dehydro-3-deoxy-D-pentonate aldolase: SeAg_B3733.
* D-Xylose <=> D-Xylulose (R01432, EC 5.3.1.5). Catalysed by xylose isomerase: xylA.
* Cob(I)alamin <=> Cobamide coenzyme. ATP + Cob(I)alamin <=> Triphosphate + Cobamide coenzyme (R01492, EC 2.5.1.154, 2.5.1.17). Catalysed by ethanolamine utilization cobalamin adenosyltransferase: eutT (SeAg_B2612); cob(I)alamin adenosyltransferase: cobO.
* Deoxycytidine <=> dCMP. dCMP + H2O <=> Deoxycytidine + Orthophosphate (R01664, EC 3.1.3.5, 3.1.3.89, 3.1.3.-). Catalysed by 5'-nucleotidase: SeAg_B0728; 5'/3'-nucleotidase: surE; 5'-deoxynucleotidase: SeAg_B2472; pyrimidine 5'-nucleotidase: yjjG; 5'-nucleotidase / UDP-sugar diphosphatase: SeAg_B0540.
* Butanoic acid <=> Butanoyl-CoA. Butanoyl-CoA + Acetate <=> Butanoic acid + Acetyl-CoA (R01179, EC 2.8.3.8). Catalysed by acetate CoA-transferase: SeAg_B1815.
* Pyridoxal <=> Pyridoxamine. Pyridoxamine + H2O + Oxygen <=> Pyridoxal + Ammonia + Hydrogen peroxide (R01710, EC 1.4.3.5). Catalysed by pyridoxamine 5'-phosphate oxidase: pdxH.
* Pyridoxal <=> Pyridoxine. Pyridoxine + Oxygen <=> Pyridoxal + Hydrogen peroxide (R01711, EC 1.4.3.5). Catalysed by pyridoxamine 5'-phosphate oxidase: pdxH.
* (R)-S-Lactoylglutathione <=> (R)-Lactate. (R)-S-Lactoylglutathione + H2O <=> Glutathione + (R)-Lactate (R01736, EC 3.1.2.6). Catalysed by hydroxyacylglutathione hydrolase: gloB (SeAg_B0305), SeAg_B1003.
* 2-Keto-D-gluconic acid <=> D-Gluconic acid. D-Gluconic acid + NADP+ <=> 2-Keto-D-gluconic acid + NADPH + H+ (R01739, EC 1.1.1.215). Catalysed by glyoxylate/hydroxypyruvate/2-ketogluconate reductase: SeAg_B3860.
* O-Acetyl-L-homoserine <=> L-Homoserine. Acetyl-CoA + L-Homoserine <=> CoA + O-Acetyl-L-homoserine (R01776, EC 2.3.1.31). Catalysed by homoserine O-succinyltransferase/O-acetyltransferase: metA.
* Quinate <=> 3-Dehydroquinate. Quinate + NAD+ <=> 3-Dehydroquinate + NADH + H+ (R01872, EC 1.1.1.282). Catalysed by quinate/shikimate dehydrogenase: SeAg_B1813.
* Glutathionylspermidine <=> Spermidine + Glutathione. ATP + Glutathione + Spermidine <=> ADP + Orthophosphate + Glutathionylspermidine (R01917, EC 6.3.1.8). Catalysed by glutathionylspermidine amidase/synthetase: SeAg_B3312.
* Glutathionylspermidine <=> Spermidine + Glutathione. Glutathionylspermidine + H2O <=> Glutathione + Spermidine (R01918, EC 3.5.1.78). Catalysed by glutathionylspermidine amidase/synthetase: SeAg_B3312.
* O-Acetyl-L-homoserine <=> L-Homocysteine. O-Acetyl-L-homoserine + Thiosulfate + Thioredoxin + H+ <=> L-Homocysteine + Sulfite + Thioredoxin disulfide + Acetate (R02026). Catalysed by cystathionine gamma-synthase: metB.
* Mannitol <=> D-Mannitol 1-phosphate. D-Mannitol 1-phosphate + H2O <=> Mannitol + Orthophosphate (R02167, EC 3.1.3.22). Catalysed by mannitol-1-/sugar-/sorbitol-6-phosphatase: SeAg_B2474; mannitol-1-/sugar-/sorbitol-6-/2-deoxyglucose-6-phosphatase: SeAg_B1849.
* D-Mannitol 1-phosphate <=> D-Fructose 6-phosphate. D-Mannitol 1-phosphate + NAD+ <=> D-Fructose 6-phosphate + NADH + H+ (R00758, EC 1.1.1.17). Catalysed by mannitol-1-phosphate 5-dehydrogenase: mtlD (SeAg_B3902).
* Propane-1,2-diol <=> (S)-Lactaldehyde. Propane-1,2-diol + NAD+ <=> (S)-Lactaldehyde + NADH + H+ (R02257, EC 1.1.1.77). Catalysed by lactaldehyde reductase: fucO.
* (S)-Lactaldehyde <=> Methylglyoxal. (S)-Lactaldehyde + NAD+ <=> Methylglyoxal + NADH + H+ (R10715, EC 1.1.1.6). Catalysed by glycerol dehydrogenase: SeAg_B3730, SeAg_B4356.
* Arachidonate <=> Phosphatidylcholine. Phosphatidylcholine + H2O <=> 1-Acyl-sn-glycero-3-phosphocholine + Arachidonate (R01317, EC 3.1.1.4). Catalysed by phospholipase A1/A2: SeAg_B4186.
* Nicotinamide-beta-riboside <=> Nicotinamide. Nicotinamide-beta-riboside + Orthophosphate <=> Nicotinamide + alpha-D-Ribose 1-phosphate (R02294, EC 2.4.2.1). Catalysed by purine-nucleoside phosphorylase: xapA; purine-nucleoside phosphorylase: deoD.
* Nicotinamide-beta-riboside <=> Nicotinamide D-ribonucleotide. Nicotinamide D-ribonucleotide + H2O <=> Nicotinamide-beta-riboside + Orthophosphate (R02323, EC 3.1.3.5). Catalysed by 5'-nucleotidase: SeAg_B0728; 5'/3'-nucleotidase: surE; 5'-nucleotidase / UDP-sugar diphosphatase: SeAg_B0540.
